Amino Acid Metabolism in an organism or community that the file does not name
Subsystem of Solarfood_original (AzizBenA/iABA974_SoF1_GEM), a genome-scale metabolic model of an organism or community that the file does not name. It holds 7 reactions and 2 genes.
The model file names no subsystems; reactions are grouped by the subsystem or pathway that their identifiers have in BiGG, VMH, KEGG or MetaCyc, so a group may be only a fragment of its pathway.

1. L-Aspartate 2-oxoglutarate aminotransferase (LASP2OA)
   L-Arogenate + Oxaloacetate <=> L-Aspartate + Prephenate + H+  (cytosol)

2. Proline oxidase (L-proline, NADP) (PRO1y), EC 1.5.1.2
   NADP+ + L-Proline => 1-Pyrroline-5-carboxylate + 2 H+ + NADPH  (cytosol)
   Genes: AAFOLC_16295

3. Phospho-threonine phosphatase (PTHRP)
   H2O + L-Threonine O-3-phosphate <=> Phosphate + L-Threonine  (cytosol)

4. PUTA3, EC 1.2.1.88, 1.5.1.12
   L-Glutamate 5-semialdehyde + H2O + NAD+ => L-Glutamate + 2 H+ + NADH  (cytosol)
   Genes: AAFOLC_16295

5. Ornithine transacetylase (ORNTAC), EC 2.3.1.35
   N2-Acetyl-L-ornithine + L-Glutamate <=> N-Acetyl-L-glutamate + Ornithine  (cytosol)
   Genes: AAFOLC_20205

6. Carboxyspermidine dehydrogenase (CSPMDDH), EC 1.5.1.43
   L-Aspartate 4-semialdehyde + H+ + NADPH + Putrescine => Carboxyspermidine + H2O + NADP+  (cytosol)

7. Carboxynorspermidine decarboxylase (CSPMDDC), EC 4.1.1.96
   Carboxyspermidine + H+ => CO2 + Spermidine  (cytosol)

Genes: AAFOLC_20205, AAFOLC_16295